Path2Models BMID000000142296: Phenylalanine metabolism
Organism: Streptococcus suis SS12
6 reactions and 3 genes.
The model assigns no subsystems; reactions are grouped by the KEGG pathway of their KEGG reaction, so a group may be only a fragment of its pathway. Arrows are two-way because the pipeline did not curate directions.

reaction | equation | compartment | EC | gene rule | PMID
L-Phenylalanine:2-oxoglutarate aminotransferase | 2-oxoglutarate + L-phenylalanine <-> keto-phenylpyruvate + L-glutamate | intracellular | 2.6.1.1, 2.6.1.24, 2.6.1.42, 2.6.1.5, 2.6.1.57, 2.6.1.58, 2.6.1.60, 2.6.1.7, 2.6.1.9 | SSU12_0764 | -
L-phenylalanine:NAD+ oxidoreductase (deaminating) | H2O + NAD(+) + L-phenylalanine <-> H(+) + NADH(2-) + NH4(+) + keto-phenylpyruvate | intracellular | 1.4.1.20, 1.4.1.9 | SSU12_0764 | -
acetaldehyde:NAD+ oxidoreductase (CoA-acetylating) | H(+) + NADH(2-) + acetyl-CoA(4-) <-> CoA + acetaldehyde + NAD(+) | intracellular | 1.2.1.10 | SSU12_0265 | -
2-phenylacetamide amidohydrolase | H(+) + H2O + 2-phenylacetamide <-> H(+) + NH4(+) + phenylacetate | intracellular | 3.5.1.4 | SSU12_0287 | -
L-Phenylalanine:oxygen oxidoreductase (deaminating) | H2O + dioxygen + L-phenylalanine <-> NH4(+) + keto-phenylpyruvate + hydrogen peroxide | intracellular | 1.4.3.2 | SSU12_0764 | -
L-phenylalanine:pyruvate aminotransferase | pyruvate + L-phenylalanine <-> keto-phenylpyruvate + L-alanine zwitterion | intracellular | 2.6.1.58 | SSU12_0764 | -